# Cardiolipin Biosynthesis CL(i-12:0/15:0/18:2(9Z,11Z)/i-20:0) (SMP0232391)

Organism: Homo sapiens
Category: Metabolite Pathway / Metabolic

## Summary
Cardiolipin (CL) is an important component of the inner mitochondrial membrane where it constitutes about 20% of the total lipid composition. It is essential for the optimal function of numerous enzymes that are involved in mitochondrial energy metabolism (Wikipedia). Cardiolipin biosynthesis occurs mainly in the mitochondria, but there also exists an alternative synthesis route for CDP-diacylglycerol that takes place in the endoplasmic reticulum. This second route may supplement this pathway. All membrane-localized enzymes are coloured dark green in the image. First, dihydroxyacetone phosphate (or glycerone phosphate) from glycolysis is used by the cytosolic enzyme glycerol-3-phosphate dehydrogenase [NAD(+)] to synthesize sn-glycerol 3-phosphate. Second, the mitochondrial outer membrane enzyme glycerol-3-phosphate acyltransferase esterifies an acyl-group to the sn-1 position of sn-glycerol 3-phosphate to form 1-acyl-sn-glycerol 3-phosphate (lysophosphatidic acid or LPA). Third, the enzyme 1-acyl-sn-glycerol-3-phosphate acyltransferase converts LPA into phosphatidic acid (PA or 1,2-diacyl-sn-glycerol 3-phosphate) by esterifying an acyl-group to the sn-2 position of the glycerol backbone. PA is then transferred to the inner mitochondrial membrane to continue cardiolipin synthesis. Fourth, magnesium-dependent phosphatidate cytidylyltransferase catalyzes the conversion of PA into CDP-diacylglycerol. Fifth, CDP-diacylglycerol--glycerol-3-phosphate 3-phosphatidyltransferase synthesizes phosphatidylglycerophosphate (PGP). Sixth, phosphatidylglycerophosphatase and protein-tyrosine phosphatase dephosphorylates PGP to form phosphatidylglycerol (PG). Last, cardiolipin synthase catalyzes the synthesis of cardiolipin by transferring a phosphatidyl group from a second CDP-diacylglycerol to PG. It requires a divalent metal cation cofactor.

## Reactions among these elements
1. Dihydroxyacetone phosphate + NADH => Glycerol 3-phosphate + NAD; enzyme: Glycerol-3-phosphate dehydrogenase [NAD(+)], cytoplasmic (GPD1)
2. Isododecanoyl-CoA + Glycerol 3-phosphate => Coenzyme A + LysoPA(i-12:0/0:0); enzyme: Glycerol-3-phosphate acyltransferase (GPAM)

## Proteins
Glycerol-3-phosphate dehydrogenase [NAD(+)], cytoplasmic (GPD1, P21695); 1-Acyl-sn-glycerol-3-phosphate acyltransferase epsilon (AGPAT5, Q9NUQ2); Phosphatidate cytidylyltransferase 2 (CDS2, O95674); CDP-diacylglycerol--glycerol-3-phosphate 3-phosphatidyltransferase, mitochondrial (PGS1, Q32NB8); Phosphatidylglycerophosphatase and protein-tyrosine phosphatase 1 (PTPMT1, Q8WUK0); Cardiolipin synthase (CRLS1, Q9UJA2); Glycerol-3-phosphate acyltransferase

## Genes in the diagram
GPAM

## Metabolites
CDP-DG(18:2(9Z,11Z)/i-20:0); Coenzyme A; Cytidine monophosphate; Cytidine triphosphate; Dihydroxyacetone phosphate; Glycerol 3-phosphate; Hydrogen Ion; Isododecanoyl-CoA; LysoPA(i-12:0/0:0); NAD; NADH; Pentadecanoyl-CoA; PG(16:0/16:0); Phosphate; Pyrophosphate; Water

## References
PMID 16678169, PMID 21173190, PMID 22409430, PMID 16460752, PMID 24549054, PMID 7772607, PMID 14702039, PMID 17974005